One subsystem of AGORA2 Lactobacillus reuteri DSM 20016, a genome-scale metabolic model of Lactobacillus reuteri DSM 20016, version 2.01: 11 reactions and 17 genes.
Reactions are grouped by the subsystem they have in other AGORA2 strains.

1. 3,4-Dihydroxy-2-butanone-4-phosphate synthase, EC 4.1.99.12
   D-ribulose 5-phosphate(2-) => 3,4-dihydroxy-2-butanone 4-phosphate + Formate + proton  (cytoplasm)
   Genes: FC53_RS02475 and FC53_RS02475
   MetaNetX MNXR26412

2. riboflavin synthase, EC 2.5.1.9
   4-(1-D-Ribitylamino)-5-aminouracil + 3,4-dihydroxy-2-butanone 4-phosphate => 6,7-Dimethyl-8-(1-D-ribityl)lumazine + 2 Water + hydrogenphosphate  (cytoplasm)
   Genes: FC53_RS02480 or WP_003667949.1
   MetaNetX MNXR82301

3. riboflavin synthase, EC 2.5.1.9
   2 6,7-Dimethyl-8-(1-D-ribityl)lumazine => 4-(1-D-Ribitylamino)-5-aminouracil + Riboflavin  (cytoplasm)
   Genes: FC53_RS02470
   MetaNetX MNXR84099

4. Riboflavin Kinase, EC 2.7.1.26
   ATP + Riboflavin => ADP + FMN + proton  (cytoplasm)
   Genes: FC53_RS05565 and FC53_RS05565
   KEGG R00549; MetaNetX MNXR103429

5. FMN Adenylyltransferase, EC 2.7.7.2
   ATP + FMN + proton => Flavin adenine dinucleotide oxidized + Diphosphate  (cytoplasm)
   Genes: FC53_RS05565 and FC53_RS05565
   Rhea 17240; KEGG R00161; MetaNetX MNXR95501

6. FMN reductase, EC 1.5.1.29
   FMN + proton + Nicotinamide adenine dinucleotide - reduced => Reduced FMN + Nicotinamide adenine dinucleotide  (cytoplasm)
   Genes: WP_003669634.1 or WP_003669636.1 or WP_003669162.1
   MetaNetX MNXR69003

7. Ferroxidase, EC 1.16.3.1
   4 Fe2+ + 4 proton + O2 => 4 Fe3+ + 2 Water  (cytoplasm)
   Genes: FC53_RS04235 or FC53_RS07140
   MetaNetX MNXR2250

8. GTP cyclohydrolase II, EC 3.5.4.25
   GTP + 3 Water => 2,5-Diamino-6-hydroxy-4-(5-phosphoribosylamino)-pyrimidine + Formate + 2 proton + Diphosphate  (cytoplasm)
   Genes: FC53_RS02475
   MetaNetX MNXR2835

9. diaminohydroxyphosphoribosylaminopyrimidine deaminase, EC 3.5.4.26
   2,5-Diamino-6-hydroxy-4-(5-phosphoribosylamino)-pyrimidine + Water + proton => 5-Amino-6-(5-phosphoribosylamino)uracil + Ammonium  (cytoplasm)
   Genes: FC53_RS02465 and FC53_RS02465
   MetaNetX MNXR82287

10. 5-amino-6-(5-phosphoribosylamino)uracil reductase, EC 1.1.1.193
   5-Amino-6-(5-phosphoribosylamino)uracil + proton + Nicotinamide adenine dinucleotide phosphate - reduced => 5-Amino-6-(5-phosphoribitylamino)uracil + Nicotinamide adenine dinucleotide phosphate  (cytoplasm)
   Genes: FC53_RS02465 or FC53_RS02465
   MetaNetX MNXR745

11. GTP diphosphokinase, EC 2.7.6.5
   ATP + GTP => AMP + Guanosine 3-diphosphate 5-triphosphate + proton  (cytoplasm)
   Genes: FC53_RS05460 or FC53_RS04815 or FC53_RS08745 or WP_011953437.1 or WP_003666882.1 or WP_003669576.1
   MetaNetX MNXR69192

Genes: FC53_RS02465, FC53_RS02475, FC53_RS04235, FC53_RS07140, FC53_RS05565, WP_003669634.1, WP_003669636.1, WP_003669162.1, FC53_RS05460, FC53_RS04815, FC53_RS08745, WP_011953437.1, WP_003666882.1, WP_003669576.1, FC53_RS02480, WP_003667949.1, FC53_RS02470

Subsystem: Vitamin B2 metabolism